Organism: Homo sapiens
Category: Metabolite Pathway / Metabolic

## Summary
A triglyceride (TG, triacylglycerol, TAG, or triacylglyceride) is an ester derived from glycerol and three fatty acids. Triglycerides are the main constituents of body fat in humans and other animals, as well as vegetable fat. They are also present in the blood to enable the bidirectional transference of adipose fat and blood glucose from the liver, and are a major component of human skin oils. (Wikipedia) De novo biosynthesis of triglycerides is also known as the phosphatidic acid pathway, and it is mainly associated with the liver and adipose tissue. All membrane-localized enzymes are coloured dark green in the image. First, dihydroxyacetone phosphate (or glycerone phosphate) from glycolysis is used by the cytosolic enzyme glycerol-3-phosphate dehydrogenase [NAD(+)] to synthesize sn-glycerol 3-phosphate. Second, the mitochondrial outer membrane enzyme glycerol-3-phosphate acyltransferase esterifies an acyl-group to the sn-1 position of sn-glycerol 3-phosphate to form 1-acyl-sn-glycerol 3-phosphate (lysophosphatidic acid or LPA). The next three steps are localized to the endoplasmic reticulum membrane. The enzyme 1-acyl-sn-glycerol-3-phosphate acyltransferase converts LPA into phosphatidic acid (1,2-diacyl-sn-glycerol 3-phosphate) by esterifying an acyl-group to the sn-2 position of the glycerol backbone. Next, magnesium-dependent phosphatidate phosphatase catalyzes the conversion of phosphatidic acid into diacylglycerol. Last, the enzyme diacylglycerol O-acyltransferase synthesizes triacylglycerol from diacylglycerol and a fatty acyl-CoA.

## Reactions and transport
1. NADH + Dihydroxyacetone phosphate + Hydrogen Ion => NAD + Glycerol 3-phosphate; catalysed by Glycerol-3-phosphate dehydrogenase [NAD(+)], cytoplasmic (GPD1)
2. Myristoleoyl-CoA + Glycerol 3-phosphate => Coenzyme A + LPA(14:1(9Z)/0:0); catalysed by Glycerol-3-phosphate acyltransferase 1, mitochondrial (GPAM)
3. Docosanoyl-CoA + LPA(14:1(9Z)/0:0) => Coenzyme A + PA(14:1(9Z)/22:0); catalysed by 1-acyl-sn-glycerol-3-phosphate acyltransferase alpha (AGPAT1)
4. Water + PA(14:1(9Z)/22:0) => Phosphate + DG(14:1(9Z)/22:0/0:0); catalysed by Phosphatidate phosphatase LPIN1 (LPIN1)
5. Meadoyl-CoA + DG(14:1(9Z)/22:0/0:0) => Coenzyme A + TG(14:1(9Z)/22:0/20:3(5Z,8Z,11Z)); catalysed by Diacylglycerol O-acyltransferase 1 (DGAT1)

## Linked pathways
Glycolysis via Dihydroxyacetone phosphate

## Proteins
Glycerol-3-phosphate acyltransferase 1, mitochondrial (GPAM, Q9HCL2); Glycerol-3-phosphate dehydrogenase [NAD(+)], cytoplasmic (GPD1, P21695); 1-acyl-sn-glycerol-3-phosphate acyltransferase alpha (AGPAT1, Q99943); Diacylglycerol O-acyltransferase 1 (DGAT1, O75907); Phosphatidate phosphatase LPIN1 (LPIN1, Q14693)

## Metabolites
Coenzyme A; DG(14:1(9Z)/22:0/0:0); Dihydroxyacetone phosphate; Docosanoyl-CoA; Glycerol 3-phosphate; Hydrogen Ion; LPA(14:1(9Z)/0:0); Meadoyl-CoA; Myristoleoyl-CoA; NAD; NADH; PA(14:1(9Z)/22:0); Phosphate; TG(14:1(9Z)/22:0/20:3(5Z,8Z,11Z)); Water

## References
PMID 18238778, PMID 21873652, PMID 16214399, PMID 8944226, PMID 24549054, PMID 7772607, PMID 14702039, PMID 17974005

Pathway: De Novo Triacylglycerol Biosynthesis TG(14:1(9Z)/22:0/20:3(5Z,8Z,11Z)) (SMP0020744, PW021619)